One subsystem of Path2Models BMID000000141813, a genome-scale metabolic model of Lysinibacillus sphaericus (strain C3-41): 7 reactions and 9 genes.
The model assigns no subsystems; reactions are grouped by the KEGG pathway of their KEGG reaction, so a group may be only a fragment of its pathway. Arrows are two-way because the pipeline did not curate directions.

1. R05351, EC 1.1.1.-
   H(+) + NADH(2-) + acetyl-CoA(4-) <=> CoA + oxirane + NAD(+)  (intracellular)
   Genes: Bsph_0625
   KEGG R05351

2. trans-3-Chloro-2-propene-1-ol:NAD+ oxidoreductase, EC 1.1.1.1
   H(+) + NADH(2-) + trans-3-Chloroallyl aldehyde <=> 3-chloroprop-2-en-1-ol + NAD(+)  (intracellular)
   Genes: Bsph_4187
   KEGG R05233

3. cis-3-chloro-2-propene-1-ol:NAD+ oxidoreductase, EC 1.1.1.1
   H(+) + NADH(2-) + cis-3-Chloroallyl aldehyde <=> cis-3-chloroprop-2-en-1-ol + NAD(+)  (intracellular)
   Genes: Bsph_4187
   KEGG R05234

4. Chloroacetaldehyde:NAD+ oxidoreductase, EC 1.2.1.-, 1.2.1.3
   2 H(+) + NADH(2-) + chloroacetate <=> chloroacetaldehyde + H2O + NAD(+)  (intracellular)
   Genes: Bsph_0114 or Bsph_0856 or Bsph_1280 or Bsph_1812 or Bsph_2215 or Bsph_4662
   KEGG R05286

5. R05237, EC 1.2.1.3
   H2O + trans-3-Chloroallyl aldehyde <=> 2 H(+) + 3-chloroacrylate  (intracellular)
   Genes: Bsph_0114 or Bsph_0856 or Bsph_1280 or Bsph_1812 or Bsph_2215 or Bsph_4662
   KEGG R05237

6. R05238, EC 1.2.1.3
   H2O + cis-3-Chloroallyl aldehyde <=> 2 H(+) + cis-3-Chloroacrylic acid  (intracellular)
   Genes: Bsph_0114 or Bsph_0856 or Bsph_1280 or Bsph_1812 or Bsph_2215 or Bsph_4662
   KEGG R05238

7. Chloroacetic acid halidohydrolase, EC 3.8.1.10, 3.8.1.2, 3.8.1.3, 3.8.1.9
   H(+) + glycolate + Cl(-) <=> chloroacetate + H2O  (intracellular)
   Genes: Bsph_3361
   KEGG R05287

Genes: Bsph_0625, Bsph_4187, Bsph_0114, Bsph_0856, Bsph_1280, Bsph_1812, Bsph_2215, Bsph_4662, Bsph_3361

Subsystem: Chloroalkane and chloroalkene degradation